Urea cycle in Bifidobacterium bifidum PRL2010
Subsystem of AGORA 1.03 Bifidobacterium bifidum PRL2010, a genome-scale metabolic model of Bifidobacterium bifidum PRL2010. It holds 6 reactions and 3 genes.

- Acetyl-CoA + L-glutamate(1-) -> N-acetyl-L-glutamate(2-) + CoA + H+ in the cytosol. N-acetylglutamate synthase (EC 2.3.1.1), encoded by 702459.6.peg.1216.
- 2-acetamido-5-oxopentanoate + NADP+ + phosphate <-> N-acetyl-L-gamma-glutamyl phosphate(3-) + H+ + NADPH in the cytosol. N-acetyl-g-glutamyl-phosphate reductase (EC 1.2.1.38), encoded by 702459.6.peg.1217.
- L-Glutamate 5-semialdehyde -> 1-Pyrroline-5-carboxylate + H2O + H+ in the cytosol. L-Glutamate 5-Semialdehyde Dehydratase (Spontaneous), no gene assigned.
- Carbamoyl phosphate + Ornithine <-> L-citrulline + H+ + phosphate in the cytosol. ornithine carbamoyltransferase (EC 2.1.3.3), encoded by 702459.6.peg.1213.
- H+ + Ornithine -> CO2 + Putrescine in the cytosol. Ornithine Decarboxylase (EC 4.1.1.17), no gene assigned.
- S-Adenosylmethioninamine + Putrescine -> 5-Methylthioadenosine + H+ + Spermidine in the cytosol. Spermidine Synthase (EC 2.5.1.16), no gene assigned.

Genes: 702459.6.peg.1216, 702459.6.peg.1217, 702459.6.peg.1213